Miscellaneous in Streptococcus agalactiae CCUG 49100
Subsystem of AGORA2 Streptococcus agalactiae CCUG 49100, a genome-scale metabolic model of Streptococcus agalactiae CCUG 49100, version 2.01. It holds 9 reactions and 12 genes.

reaction | equation | compartment | EC | gene rule | PMID
D-Glyceraldehyde 3-phosphate phosphatase | L-arginine + Glyceraldehyde 3-phosphate <=> proton + L-N2-(2-Carboxyethyl)arginine + hydrogenphosphate | cytosol | - | murA or WP_001226242.1 or SAG0080_RS112525 or SAG0080_RS112410 | -
Carboxylic Acid Dissociation | Carbon dioxide + Water <=> proton + Bicarbonate | cytosol | 4.2.1.1 | SAG0080_RS120050 or (QOR44_RS02155 or WP_000214742.1) | -
S-Adenosyl-L-Methionine:tRNA Guanine N7-Methyltransferase; | tRNA-Containing-N7-Methylguanine + S-Adenosyl-L-homocysteine + proton <=> tRNA-Guanine + S-Adenosyl-L-methionine | cytosol | 2.1.1.33 | WP_000176353.1 | -
alcohol:NAD+ oxidoreductase | 2-Hydroxymethylnaphthalene + Nicotinamide adenine dinucleotide <=> 2-Naphthaldehyde + proton + Nicotinamide adenine dinucleotide - reduced | cytosol | - | SAG0080_RS120405 or SAG0080_RS120410 or QOR44_RS07990 | -
alcohol:NAD+ oxidoreductase | 1-Hydroxymethylnaphthalene + Nicotinamide adenine dinucleotide <=> 1-Naphthaldehyde + proton + Nicotinamide adenine dinucleotide - reduced | cytosol | - | QOR44_RS07990 or SAG0080_RS120410 or SAG0080_RS120405 | -
primary_alcohol:NAD+ oxidoreductase | Primary alcohol + Nicotinamide adenine dinucleotide <=> Aldehyde + proton + Nicotinamide adenine dinucleotide - reduced | cytosol | - | SAG0080_RS120410 or QOR44_RS07990 or SAG0080_RS120405 | -
Secondary_alcohol:NAD+ oxidoreductase | Secondary alcohol + Nicotinamide adenine dinucleotide <=> proton + Ketone + Nicotinamide adenine dinucleotide - reduced | cytosol | - | QOR44_RS07990 or SAG0080_RS120410 or SAG0080_RS120405 | -
CTP:D-Tagatose 6-Phosphate 1-Phosphotransferase | D-tagatofuranose 6-phosphate(2-) + CTP <=> D-tagatofuranose 1,6-bisphosphate(4-) + CDP + proton | cytosol | - | SAG0080_RS114410 | -
ITP:D-Tagatose 6-Phosphate 1-Phosphotransferase | D-tagatofuranose 6-phosphate(2-) + ITP(3-) <=> D-tagatofuranose 1,6-bisphosphate(4-) + proton + IDP(3-) | cytosol | - | SAG0080_RS114410 | -